Galactose metabolism in Enterococcus faecalis UAA943
Subsystem of AGORA2 Enterococcus faecalis UAA943, a genome-scale metabolic model of Enterococcus faecalis UAA943, version 2.01. It holds 8 reactions and 13 genes.

1. galactose-6-phosphate isomerase, EC 5.3.1.26
   6-Phospho-D-galactose <=> D-Tagatose 6-phosphate  (cytosol)
   Genes: SCU_RS12415 or SCU_RS12410

2. b-galactosidase, EC 3.2.1.23
   Water + Lactose => D-Galactose + D-glucose  (cytosol)
   Genes: SCU_RS12210

3. Galactokinase, EC 2.7.1.6
   ATP + D-Galactose => ADP + D-galactopyranose 1-phosphate + proton  (cytosol)
   Genes: SCU_RS08470

4. Galactose-1-Phosphate Uridylyltransferase, EC 2.7.7.10, 2.7.7.64
   D-galactopyranose 1-phosphate + proton + UTP <=> Diphosphate + UDP-D-galactose(2-)  (cytosol)
   Genes: SCU_RS08480 or SCU_RS15385

5. UDPglucose 4-Epimerase, EC 5.1.3.2
   UDPglucose <=> UDP-D-galactose(2-)  (cytosol)
   Genes: SCU_RS05630 or SCU_RS15390 or SCU_RS13170 or SCU_RS08475

6. UDPglucose-Hexose-1-Phosphate Uridylyltransferase, EC 2.7.7.12
   D-galactopyranose 1-phosphate + UDPglucose <=> D-Glucose 1-phosphate + UDP-D-galactose(2-)  (cytosol)

7. UTP-Glucose-1-Phosphate Uridylyltransferase, EC 2.7.7.9
   D-Glucose 1-phosphate + proton + UTP <=> Diphosphate + UDPglucose  (cytosol)
   Genes: SCU_RS11940

8. Tagatose-bisphosphate aldolase, EC 4.1.2.40
   D-Tagatose 1,6-biphosphate <=> Dihydroxyacetone phosphate + Glyceraldehyde 3-phosphate  (cytosol)
   Genes: SCU_RS12220 or SCU_RS05875